AGORA2 Enterococcus faecium VRE 13: Nucleotide salvage pathway
Organism: Enterococcus faecium VRE 13
4 reactions and 4 genes.

1. Adenine Phosphoribosyltransferase, EC 2.4.2.7, 2.4.2.8
   Adenine + 5-Phospho-alpha-D-ribose 1-diphosphate -> AMP + Diphosphate  (cytosol)
   Genes: SMC_RS12385

2. Guanine Phosphoribosyltransferase, EC 2.4.2.22, 2.4.2.7, 2.4.2.8
   Guanine + 5-Phospho-alpha-D-ribose 1-diphosphate -> GMP + Diphosphate  (cytosol)
   Genes: SMC_RS10005

3. Hypoxanthine Phosphoribosyltransferase (Hypoxanthine), EC 2.4.2.8
   Hypoxanthine + 5-Phospho-alpha-D-ribose 1-diphosphate -> IMP + Diphosphate  (cytosol)
   Genes: SMC_RS10005

4. uracil phosphoribosyltransferase, EC 2.4.2.9
   5-Phospho-alpha-D-ribose 1-diphosphate + uracil -> Diphosphate + UMP  (cytosol)
   Genes: (SMC_RS06185 or SMC_RS12185) and SMC_RS12185

Genes: SMC_RS12385, SMC_RS10005, SMC_RS06185, SMC_RS12185